One subsystem of blankName (saracardoso/Metabolic_Models), a genome-scale metabolic model of Homo sapiens: 10 reactions and 4 genes.

- 2 H+ + 2 O2- → H2O2 + O2 in the cytosol. MAR03960 (EC 1.15.1.1), encoded by SOD3 or SOD2 or SOD1. PMID 17603022, 6240978, 7876265. KEGG R00275; MetaNetX MNXR104498. Closed in the default model.
- 2 H2O2 → 2 H2O + O2 in the cytosol. MAR03980 (EC 1.11.1.6), encoded by CAT. PMID 12054464, 1657986. Rhea 20310, 20309; KEGG R00009; MetaNetX MNXR96455.
- 2 H2O2 → 2 H2O + O2 in the mitochondria. MAR03982 (EC 1.11.1.6), encoded by CAT. PMID 12054464, 1657986. Rhea 20310, 20309; KEGG R00009; MetaNetX MNXR96455.
- bilirubin + bilirubin-bisglucuronoside → 2 bilirubin-monoglucuronoside in the endoplasmic reticulum. MAR04767 (EC 2.4.1.95), no gene assigned. KEGG R00062; MetaNetX MNXR106368.
- hydroxide → hydroxyl radical in the cytosol. MAR06608, no gene assigned. Closed in the default model.
- 2 H+ + 2 O2- → H2O2 + O2 in the extracellular. MAR08409 (EC 1.15.1.1), encoded by SOD3. Rhea 20697, 20696; KEGG R00275; MetaNetX MNXR104498. Closed in the default model.
- 2 H+ + 2 O2- → H2O2 + O2 in the mitochondria. MAR08410 (EC 1.15.1.1), encoded by SOD2. KEGG R00275; MetaNetX MNXR104498.
- 2 H+ + 2 O2- → H2O2 + O2 in the nucleus. MAR08413 (EC 1.15.1.1), encoded by SOD1. Rhea 20697, 20696; KEGG R00275; MetaNetX MNXR104498.
- 2 H+ + 2 O2- → H2O2 + O2 in the peroxisome. MAR08415 (EC 1.15.1.1), encoded by SOD1. Rhea 20697, 20696; KEGG R00275; MetaNetX MNXR104498.
- 2 H2O2 → 2 H2O + O2 in the endoplasmic reticulum. Catalase, no gene assigned. Rhea 20310, 20309.

Genes: SOD3, SOD2, SOD1, CAT

Subsystem: ROS detoxification